Phenylalanine metabolism in Alteromonas stellipolaris
Subsystem of KBase model GCF_001562115.1, a genome-scale metabolic model of Alteromonas stellipolaris. It holds 6 reactions and 10 genes.
The model file names no subsystems; reactions are grouped by the subsystem or pathway that their identifiers have in BiGG, VMH, KEGG or MetaCyc, so a group may be only a fragment of its pathway.

reaction | equation | compartment | EC | gene rule | PMID
rxn01843_c0: 2-phenylacetamide amidohydrolase | H2O + H+ + 2-Phenylacetamide <-> NH3 + PACT | cytosol | 3.5.1.4 | AVL57_RS18065 | -
rxn01315_c0: L-Phenylalanine,tetrahydrobiopterin:oxygen oxidoreductase (4-hydroxylating) | O2 + L-Phenylalanine + Tetrahydrobiopterin -> H2O + L-Tyrosine + Dihydrobiopterin | cytosol | 1.14.16.1 | AVL57_RS09475 | -
rxn04750_c0: (S)-3-hydroxyacyl-CoA:NAD+ oxidoreductase | NAD + 4 H+ + (3S)-3-Hydroxyadipyl-CoA <-> NADH + 3-Oxoadipyl-CoA | cytosol | 1.1.1.157, 1.1.1.35 | AVL57_RS06325 and AVL57_RS10225 and AVL57_RS02705 and AVL57_RS11030 and AVL57_RS08830 | -
rxn00540_c0: 4-hydroxy-2-oxopentanoate pyruvate-lyase (acetaldehyde-forming) | Pyruvate + Acetaldehyde <-> 4-Hydroxy-2-oxovalerate | cytosol | 4.1.3.39 | AVL57_RS17310 | -
rxn00493_c0: L-Phenylalanine:2-oxoglutarate aminotransferase | 2-Oxoglutarate + L-Phenylalanine <-> L-Glutamate + Phenylpyruvate | cytosol | 2.6.1.1, 2.6.1.5, 2.6.1.57 | AVL57_RS12650 | -
rxn00999_c0: Phenylpyruvate:oxygen oxidoreductase (hydroxylating,decarboxylating) | O2 + Phenylpyruvate -> CO2 + 2-Hydroxyphenylacetate | cytosol | 1.13.11.27 | AVL57_RS07585 | -

Genes: AVL57_RS18065, AVL57_RS07585, AVL57_RS09475, AVL57_RS06325, AVL57_RS10225, AVL57_RS02705, AVL57_RS11030, AVL57_RS08830, AVL57_RS17310, AVL57_RS12650